bin_25_unicycler (gzampieri/coco_paper): Murein Recycling
Organism: an organism or community that the file does not name
26 reactions and 11 genes.
The model file names no subsystems; reactions are grouped by the subsystem or pathway that their identifiers have in BiGG, VMH, KEGG or MetaCyc, so a group may be only a fragment of its pathway.

reaction | equation | compartment | EC | gene rule | PMID
Murein D,D-endopeptidase (murein4px4px4p) (periplasm) | H2O + Three disacharide linked murein units (tetrapeptide crosslinked tetrapeptide (A2pm->D-ala) & tetrapeptide corsslinked tetrapeptide (A2pm->D-ala)) (middle of chain) -> Three disacharide linked murein units (tetrapeptide crosslinked tetrapeptide (A2pm->D-ala), one uncrosslinked tetrapaptide) (middle of chain) | periplasm | - | - | -
Murein lytic transglycosylase (murein4px4p4p) (periplasm) | Three disacharide linked murein units (tetrapeptide crosslinked tetrapeptide (A2pm->D-ala), one uncrosslinked tetrapaptide) (middle of chain) -> N-Acetyl-D-glucosamine(anhydrous)N-Acetylmuramyl-tetrapeptide + Two disacharide linked murein units, tetrapeptide corsslinked tetrapeptide (A2pm->D-ala) (middle of chain) | periplasm | - | bin_25_unicycler__5_152 | -
N-Acetyl-D-glucosamine(anhydrous)N-Acetylmuramyl-tetrapeptide amidase (periplasm) | N-Acetyl-D-glucosamine(anhydrous)N-Acetylmuramyl-tetrapeptide + H2O -> L-alanine-D-glutamate-meso-2,6-diaminoheptanedioate-D-alanine + N-Acetyl-D-glucosamine(anhydrous)N-Acetylmuramic acid | periplasm | - | bin_25_unicycler__8_62 | -
Tetrapeptide (LalaDgluMdapDala) transport via ABC system (periplasm) | ATP [cytosol] + H2O [cytosol] + L-alanine-D-glutamate-meso-2,6-diaminoheptanedioate-D-alanine [periplasm] -> L-alanine-D-glutamate-meso-2,6-diaminoheptanedioate-D-alanine [cytosol] + ADP [cytosol] + H+ [cytosol] + Phosphate [cytosol] | several | - | bin_25_unicycler__1_60 | -
Tetrapeptide L,D-carboxypeptidase | L-alanine-D-glutamate-meso-2,6-diaminoheptanedioate-D-alanine + H2O -> L-alanine-D-glutamate-meso-2,6-diaminoheptanedioate + D-Alanine | cytosol | - | bin_25_unicycler__1_121 | -
UDP-N-acetylmuramate:L-alanyl-gamma-D-glutamyl-meso-diaminopimelate ligase | L-alanine-D-glutamate-meso-2,6-diaminoheptanedioate + ATP + UDP-N-acetylmuramate -> ADP + H+ + Phosphate + UDP-N-acetylmuramoyl-L-alanyl-D-gamma-glutamyl-meso-2,6-diaminopimelate | cytosol | - | - | -
GlcNAc-anhMurNAc tetrapeptide transport in via proton symport (periplasm) | N-Acetyl-D-glucosamine(anhydrous)N-Acetylmuramyl-tetrapeptide [periplasm] + H+ [periplasm] -> N-Acetyl-D-glucosamine(anhydrous)N-Acetylmuramyl-tetrapeptide [cytosol] + H+ [cytosol] | several | - | - | -
N-Acetyl-D-glucosamine(anhydrous)N-Acetylmuramyl-tetrapeptide amidase | N-Acetyl-D-glucosamine(anhydrous)N-Acetylmuramyl-tetrapeptide + H2O -> L-alanine-D-glutamate-meso-2,6-diaminoheptanedioate-D-alanine + N-Acetyl-D-glucosamine(anhydrous)N-Acetylmuramic acid | cytosol | - | bin_25_unicycler__8_62 | -
N-Acetyl-D-glucosamine(anhydrous)N-Acetylmuramyl beta -1,4-N-acetylglucosaminidase | N-Acetyl-D-glucosamine(anhydrous)N-Acetylmuramic acid + H2O -> N-Acetyl-D-glucosamine + 1,6-anhydrous-N-Acetylmuramate | cytosol | - | bin_25_unicycler__2_223 | -
N-acetylglucosamine kinase | N-Acetyl-D-glucosamine + ATP -> N-Acetyl-D-glucosamine 6-phosphate + ADP + H+ | cytosol | 2.7.1.59 | - | -
1,6-anhydrous-N-Acetylmuramate kinase | 1,6-anhydrous-N-Acetylmuramate + ATP + H2O -> N-acetylmuramate 6-phosphate + ADP + H+ | cytosol | - | - | -
N-Acetyl-D-glucosamine(anhydrous)N-Acetylmuramyl-tetrapeptide L,D-carboxypeptidase | N-Acetyl-D-glucosamine(anhydrous)N-Acetylmuramyl-tetrapeptide + H2O -> D-Alanine + N-Acetyl-D-glucosamine(anhydrous)N-Acetylmuramyl-tripeptide | cytosol | - | bin_25_unicycler__1_121 | -
N-Acetyl-D-glucosamine(anhydrous)N-Acetylmuramyl-tripeptide amidase | N-Acetyl-D-glucosamine(anhydrous)N-Acetylmuramyl-tripeptide + H2O -> L-alanine-D-glutamate-meso-2,6-diaminoheptanedioate + N-Acetyl-D-glucosamine(anhydrous)N-Acetylmuramic acid | cytosol | - | bin_25_unicycler__8_62 | -
N-Acetyl-D-glucosamine(anhydrous)N-Acetylmuramyl-tripeptide beta -1,4-N-acetylglucosaminidase | N-Acetyl-D-glucosamine(anhydrous)N-Acetylmuramyl-tripeptide + H2O -> N-Acetyl-D-glucosamine + 1,6-anhydrous-N-Acetylmuramyl-tripeptide | cytosol | - | bin_25_unicycler__2_223 | -
Anhydrous-N-Acetylmuramyl-tripeptide amidase | 1,6-anhydrous-N-Acetylmuramyl-tripeptide + H2O -> L-alanine-D-glutamate-meso-2,6-diaminoheptanedioate + 1,6-anhydrous-N-Acetylmuramate | cytosol | - | bin_25_unicycler__8_62 | -
N-Acetyl-D-glucosamine(anhydrous)N-Acetylmuramyl-tetrapeptide beta -1,4-N-acetylglucosaminidase | N-Acetyl-D-glucosamine(anhydrous)N-Acetylmuramyl-tetrapeptide + H2O -> N-Acetyl-D-glucosamine + 1,6-anhydrous-N-Acetylmuramyl-tetrapeptide | cytosol | - | bin_25_unicycler__2_223 | -
Anhydrous-N-Acetylmuramyl-tetrapeptide amidase | 1,6-anhydrous-N-Acetylmuramyl-tetrapeptide + H2O -> L-alanine-D-glutamate-meso-2,6-diaminoheptanedioate-D-alanine + 1,6-anhydrous-N-Acetylmuramate | cytosol | - | bin_25_unicycler__8_62 | -
Anhydrous-N-Acetylmuramyl-tetrapeptide L,D-carboxypeptidase | 1,6-anhydrous-N-Acetylmuramyl-tetrapeptide + H2O -> D-Alanine + 1,6-anhydrous-N-Acetylmuramyl-tripeptide | cytosol | - | bin_25_unicycler__1_121 | -
Murein D,D-endopeptidase (murein4px4p) (periplasm) | H2O + Two disacharide linked murein units, tetrapeptide corsslinked tetrapeptide (A2pm->D-ala) (middle of chain) -> Two linked disacharide tetrapeptide murein units (uncrosslinked, middle of chain) | periplasm | - | - | -
Murein lytic transglycosylase (murein4p4p) (periplasm) | Two linked disacharide tetrapeptide murein units (uncrosslinked, middle of chain) -> 2 N-Acetyl-D-glucosamine(anhydrous)N-Acetylmuramyl-tetrapeptide | periplasm | - | bin_25_unicycler__5_152 | -
Murein L,D-endopeptidase (murein3px3p) (periplasm) | H2O + Two disacharide linked murein units, tripeptide crosslinked tripeptide (A2pm->A2pm) (middle of chain) -> Two linked disacharide tripeptide murein units (uncrosslinked, middle of chain) | periplasm | - | bin_25_unicycler__10_62 or bin_25_unicycler__10_70 or bin_25_unicycler__3_54 or bin_25_unicycler__4_50 or bin_25_unicycler__5_60 or bin_25_unicycler__6_15 | -
Murein lytic transglycosylase (murein3p3p) (periplasm) | Two linked disacharide tripeptide murein units (uncrosslinked, middle of chain) -> 2 N-Acetyl-D-glucosamine(anhydrous)N-Acetylmuramyl-tripeptide | periplasm | - | bin_25_unicycler__5_152 | -
N-Acetyl-D-glucosamine(anhydrous)N-Acetylmuramyl-tripeptide amidase (periplasm) | N-Acetyl-D-glucosamine(anhydrous)N-Acetylmuramyl-tripeptide + H2O -> L-alanine-D-glutamate-meso-2,6-diaminoheptanedioate + N-Acetyl-D-glucosamine(anhydrous)N-Acetylmuramic acid | periplasm | - | bin_25_unicycler__8_62 | -
Tripeptide (LalaDgluMdap) transport via ABC system (periplasm) | ATP [cytosol] + H2O [cytosol] + L-alanine-D-glutamate-meso-2,6-diaminoheptanedioate [periplasm] -> L-alanine-D-glutamate-meso-2,6-diaminoheptanedioate [cytosol] + ADP [cytosol] + H+ [cytosol] + Phosphate [cytosol] | several | - | bin_25_unicycler__1_60 | -
Murein L,D-endopeptidase (murein5px3p) (periplasm) | H2O + Two disacharide linked murein units, pentapeptide corsslinked tripeptide (A2pm->A2pm) (middle of chain) -> Two linked disacharide pentapeptide and tripeptide murein units (uncrosslinked, middle of chain) | periplasm | - | bin_25_unicycler__10_62 or bin_25_unicycler__10_70 or bin_25_unicycler__3_54 or bin_25_unicycler__4_50 or bin_25_unicycler__5_60 or bin_25_unicycler__6_15 | -
Murein lytic transglycosylase (murein4p3p) (periplasm) | Two linked disacharide tetrapeptide and tripeptide murein units (uncrosslinked, middle of chain) -> N-Acetyl-D-glucosamine(anhydrous)N-Acetylmuramyl-tripeptide + N-Acetyl-D-glucosamine(anhydrous)N-Acetylmuramyl-tetrapeptide | periplasm | - | bin_25_unicycler__5_152 | -

Genes: bin_25_unicycler__1_60, bin_25_unicycler__1_121, bin_25_unicycler__8_62, bin_25_unicycler__2_223, bin_25_unicycler__10_62, bin_25_unicycler__10_70, bin_25_unicycler__3_54, bin_25_unicycler__4_50, bin_25_unicycler__5_60, bin_25_unicycler__6_15, bin_25_unicycler__5_152